Path2Models BMID000000142266: Fructose and mannose metabolism
Organism: Halothece sp. (strain PCC 7418)
14 reactions and 13 genes.
The model assigns no subsystems; reactions are grouped by the KEGG pathway of their KEGG reaction, so a group may be only a fragment of its pathway. Arrows are two-way because the pipeline did not curate directions.

1. D-fructose-1,6-bisphosphate D-glyceraldehyde-3-phosphate-lyase (glycerone-phosphate-forming) (MNXR2184_i), EC 4.1.2.13
   D-fructofuranose 1,6-bisphosphate(4-) ⇌ D-glyceraldehyde 3-phosphate + glycerone phosphate  (intracellular)
   Genes: PCC7418_2846 or PCC7418_2847

2. D-glyceraldehyde-3-phosphate aldose-ketose-isomerase (MNXR5115_i), EC 5.3.1.1
   glycerone phosphate ⇌ D-glyceraldehyde 3-phosphate  (intracellular)
   Genes: PCC7418_0315

3. D-Fructose 1-phosphate D-glyceraldehyde-3-phosphate-lyase (MNXR2185_i), EC 4.1.2.13
   D-glyceraldehyde + glycerone phosphate ⇌ D-fructofuranose 1-phosphate(2-)  (intracellular)
   Genes: PCC7418_2846 or PCC7418_2847

4. ATP:D-fructose-6-phosphate 1-phosphotransferase (MNXR39694_i), EC 2.7.1.11
   H(+) + D-fructofuranose 1,6-bisphosphate(4-) + ADP ⇌ ATP + beta-D-fructofuranose 6-phosphate(2-)  (intracellular)
   Genes: PCC7418_0564 or PCC7418_0733 or PCC7418_2167

5. D-Fructose-1,6-bisphosphate 1-phosphohydrolase (MNXR39683_i), EC 3.1.3.11
   H2O + D-fructofuranose 1,6-bisphosphate(4-) ⇌ beta-D-fructofuranose 6-phosphate(2-) + phosphate  (intracellular)
   Genes: PCC7418_0733 or PCC7418_2167 or PCC7418_0564

6. ATP:D-fructose 6-phosphotransferase (MNXR35952_i), EC 2.7.1.1, 2.7.1.4
   H(+) + ADP + beta-D-fructofuranose 6-phosphate(2-) ⇌ beta-D-fructofuranose + ATP  (intracellular)
   Genes: PCC7418_2402

7. D-mannose-6-phosphate aldose-ketose-isomerase (MNXR35641_i), EC 5.3.1.8
   beta-D-fructofuranose 6-phosphate(2-) ⇌ D-mannopyranose 6-phosphate(2-)  (intracellular)
   Genes: PCC7418_0411 or PCC7418_1377

8. D-mannose 6-phosphate 1,6-phosphomutase (MNXR4351_i), EC 5.4.2.8
   alpha-D-mannose 1-phosphate(2-) ⇌ D-mannopyranose 6-phosphate(2-)  (intracellular)
   Genes: PCC7418_0726

9. diphosphate:D-fructose-6-phosphate 1-phosphotransferase (MNXR39690_i), EC 2.7.1.90
   H(+) + D-fructofuranose 1,6-bisphosphate(4-) + phosphate ⇌ diphosphate(3-) + beta-D-fructofuranose 6-phosphate(2-)  (intracellular)
   Genes: PCC7418_0564 or PCC7418_0733 or PCC7418_2167

10. GTP:alpha-D-mannose-1-phosphate guanylyltransferase (MNXR3412_i), EC 2.7.7.13
   H(+) + GTP + alpha-D-mannose 1-phosphate(2-) ⇌ diphosphate(3-) + GDP-alpha-D-mannose  (intracellular)
   Genes: PCC7418_0726

11. GDP-mannose 4,6-hydro-lyase (GDP-4-dehydro-6-deoxy-D-mannose-forming) (MNXR2783_i), EC 4.2.1.47
   H2O + GDP-4-dehydro-6-deoxy-alpha-D-mannose(2-) ⇌ GDP-alpha-D-mannose  (intracellular)
   Genes: PCC7418_3394

12. GDP-D-mannose:NAD+ 6-oxidoreductase (MNXR6837_i), EC 1.1.1.132
   H2O + 2 NAD(+) + GDP-alpha-D-mannose ⇌ 3 H(+) + 2 NADH(2-) + GDP-D-mannuronate  (intracellular)
   Genes: PCC7418_0427

13. GDP:D-mannose-1-phosphate guanylyltransferase (MNXR55693_i), EC 2.7.7.22
   H(+) + GDP-alpha-D-mannose + phosphate ⇌ H(+) + GDP(2-) + alpha-D-mannose 1-phosphate(2-)  (intracellular)
   Genes: PCC7418_0726

14. GDP-L-fucose:NADP+ 4-oxidoreductase (3,5-epimerizing) (MNXR2597_i), EC 1.1.1.271
   H(+) + GDP-4-dehydro-6-deoxy-alpha-D-mannose(2-) + NADPH ⇌ GDP-beta-L-fucose(2-) + NADP(+)  (intracellular)
   Genes: PCC7418_3395

Genes: PCC7418_2846, PCC7418_2847, PCC7418_0315, PCC7418_0564, PCC7418_0733, PCC7418_2167, PCC7418_2402, PCC7418_0411, PCC7418_1377, PCC7418_0726, PCC7418_3395, PCC7418_3394, PCC7418_0427